reduced_model_S35 (LewisLabUCSD/iCHO3K): KERATAN SULFATE SYNTHESIS
Organism: an organism or community that the file does not name
22 reactions and 22 genes.

1. beta-N-acetylglucosaminylglycopeptide beta-1,4-galactosyltransferase, Golgi (G14T18g)
   2 udpgalactose + core4 g -> 2 proton + 2 udp c9h11n2o12p2 + keratan sulfate ii biosynthesis, precursor 1  (Golgi apparatus)
   Genes: B4galt5 or B4galt1 or B4galt3 or B4galt2 or B4galt4

2. beta-galactoside alpha-2,3-sialyltransferase (S23T4g)
   cmp-n-acetylneuraminate + keratan sulfate ii biosynthesis, precursor 1 -> proton + cmp c9h12n3o8p + keratan sulfate ii boisynthesis, precursor 2  (Golgi apparatus)
   Genes: St3gal4 or LOC100754088 or St3gal2 or LOC113830741

3. N-acetyllactosaminide beta-1,3-N-acetylglucosaminyltransferase, Golgi apparatus (AG13T16g)
   udp-n-acetyl-d-glucosamine + keratan sulfate ii boisynthesis, precursor 2 -> proton + udp c9h11n2o12p2 + keratan sulfate ii biosynthesis, precursor 3  (Golgi apparatus)
   Genes: B3gnt2 or B3gnt4 or B4gat1 or B3gnt7 or B3gntl1 or B3gnt3 or B3gnt8 or B3gnt9

4. beta-N-acetylglucosaminylglycopeptide beta-1,4-galactosyltransferase, Golgi (G14T19g)
   udpgalactose + keratan sulfate ii biosynthesis, precursor 3 -> proton + udp c9h11n2o12p2 + keratan sulfate ii biosynthesis, precursor 4  (Golgi apparatus)
   Genes: B4galt5 or B4galt1 or B4galt3 or B4galt2 or B4galt4

5. N-acetyllactosaminide beta-1,3-N-acetylglucosaminyltransferase, Golgi apparatus (AG13T17g)
   udp-n-acetyl-d-glucosamine + keratan sulfate ii biosynthesis, precursor 4 -> proton + udp c9h11n2o12p2 + keratan sulfate ii biosynthesis, precursor 5  (Golgi apparatus)
   Genes: B3gnt2 or B3gnt4 or B4gat1 or B3gnt7 or B3gntl1 or B3gnt3 or B3gnt8 or B3gnt9

6. galactose/N-acetylglucosamine 6-O-sulfotransferase, Golgi apparatus (S6T16g)
   keratan sulfate ii biosynthesis, precursor 5 + 3'-phosphoadenosine 5'-phosphosulfate; (2r,3s,4r,5r)-5-(6-amino-9h-purin-9-yl)-4-hydroxy-2-({[(sulfonatooxy)phosphinato]oxy}methyl)oxolan-3-yl phosphate -> proton + keratan sulfate ii biosynthesis, precursor 6 + adenosine 3',5'-bismonophosphate  (Golgi apparatus)
   Genes: Chst2 or Chst4 or Chst6

7. beta-N-acetylglucosaminylglycopeptide beta-1,4-galactosyltransferase, Golgi (G14T20g)
   udpgalactose + keratan sulfate ii biosynthesis, precursor 6 -> proton + udp c9h11n2o12p2 + keratan sulfate ii biosynthesis, precursor 7  (Golgi apparatus)
   Genes: B4galt5 or B4galt1 or B4galt3 or B4galt2 or B4galt4

8. N-acetyllactosaminide beta-1,3-N-acetylglucosaminyltransferase, Golgi apparatus (AG13T18g)
   udp-n-acetyl-d-glucosamine + keratan sulfate ii biosynthesis, precursor 7 -> proton + udp c9h11n2o12p2 + keratan sulfate ii biosynthesis, precursor 8  (Golgi apparatus)
   Genes: B3gnt2 or B3gnt4 or B4gat1 or B3gnt7 or B3gntl1 or B3gnt3 or B3gnt8 or B3gnt9

9. galactose/N-acetylglucosamine 6-O-sulfotransferase, Golgi apparatus (S6T17g)
   keratan sulfate ii biosynthesis, precursor 8 + 3'-phosphoadenosine 5'-phosphosulfate; (2r,3s,4r,5r)-5-(6-amino-9h-purin-9-yl)-4-hydroxy-2-({[(sulfonatooxy)phosphinato]oxy}methyl)oxolan-3-yl phosphate -> proton + keratan sulfate ii biosynthesis, precursor 9 + adenosine 3',5'-bismonophosphate  (Golgi apparatus)
   Genes: Chst2 or Chst4 or Chst6

10. beta-N-acetylglucosaminylglycopeptide beta-1,4-galactosyltransferase, Golgi (G14T21g)
   udpgalactose + keratan sulfate ii biosynthesis, precursor 9 -> proton + udp c9h11n2o12p2 + keratan sulfate ii biosynthesis, precursor 10  (Golgi apparatus)
   Genes: B4galt5 or B4galt1 or B4galt3 or B4galt2 or B4galt4

11. galactose/N-acetylglucosamine 6-O-sulfotransferase, Golgi apparatus (S6T18g)
   keratan sulfate ii biosynthesis, precursor 10 + 3'-phosphoadenosine 5'-phosphosulfate; (2r,3s,4r,5r)-5-(6-amino-9h-purin-9-yl)-4-hydroxy-2-({[(sulfonatooxy)phosphinato]oxy}methyl)oxolan-3-yl phosphate -> proton + adenosine 3',5'-bismonophosphate + keratan sulfate ii (core 4-linked)  (Golgi apparatus)
   Genes: Chst1 or Chst3

12. beta-galactoside alpha-2,3-sialyltransferase (core 2) (S23T2g)
   cmp-n-acetylneuraminate + core2 g -> proton + cmp c9h12n3o8p + keratan sulfate ii biosynthesis, precursor 1  (Golgi apparatus)
   Genes: St3gal4 or LOC100754088 or St3gal2 or LOC113830741

13. beta-N-acetylglucosaminylglycopeptide beta-1,4-galactosyltransferase, Golgi (G14T2g)
   udpgalactose + keratan sulfate ii biosynthesis, precursor 1 -> proton + udp c9h11n2o12p2 + keratan sulfate ii biosynthesis, precursor 2  (Golgi apparatus)
   Genes: B4galt5 or B4galt1 or B4galt3 or B4galt2 or B4galt4

14. N-acetyllactosaminide beta-1,3-N-acetylglucosaminyltransferase, Golgi apparatus (AG13T1g)
   udp-n-acetyl-d-glucosamine + keratan sulfate ii biosynthesis, precursor 2 -> proton + udp c9h11n2o12p2 + keratan sulfate ii biosynthesis, precursor 3  (Golgi apparatus)
   Genes: B3gnt2 or B3gnt4 or B4gat1 or B3gnt7 or B3gntl1 or B3gnt3 or B3gnt8 or B3gnt9

15. beta-N-acetylglucosaminylglycopeptide beta-1,4-galactosyltransferase, Golgi (G14T3g)
   udpgalactose + keratan sulfate ii biosynthesis, precursor 3 -> proton + udp c9h11n2o12p2 + keratan sulfate ii biosynthesis, precursor 4  (Golgi apparatus)
   Genes: B4galt5 or B4galt1 or B4galt3 or B4galt2 or B4galt4

16. N-acetyllactosaminide beta-1,3-N-acetylglucosaminyltransferase, Golgi apparatus (AG13T2g)
   udp-n-acetyl-d-glucosamine + keratan sulfate ii biosynthesis, precursor 4 -> proton + udp c9h11n2o12p2 + keratan sulfate ii biosynthesis, precursor 5  (Golgi apparatus)
   Genes: B3gnt2 or B3gnt4 or B4gat1 or B3gnt7 or B3gntl1 or B3gnt3 or B3gnt8 or B3gnt9

17. galactose/N-acetylglucosamine 6-O-sulfotransferase, Golgi apparatus (S6T1g)
   keratan sulfate ii biosynthesis, precursor 5 + 3'-phosphoadenosine 5'-phosphosulfate; (2r,3s,4r,5r)-5-(6-amino-9h-purin-9-yl)-4-hydroxy-2-({[(sulfonatooxy)phosphinato]oxy}methyl)oxolan-3-yl phosphate -> proton + keratan sulfate ii biosynthesis, precursor 6 + adenosine 3',5'-bismonophosphate  (Golgi apparatus)
   Genes: Chst2 or Chst4 or Chst6

18. beta-N-acetylglucosaminylglycopeptide beta-1,4-galactosyltransferase, Golgi (G14T4g)
   udpgalactose + keratan sulfate ii biosynthesis, precursor 6 -> proton + udp c9h11n2o12p2 + keratan sulfate ii biosynthesis, precursor 7  (Golgi apparatus)
   Genes: B4galt5 or B4galt1 or B4galt3 or B4galt2 or B4galt4

19. N-acetyllactosaminide beta-1,3-N-acetylglucosaminyltransferase, Golgi apparatus (AG13T3g)
   udp-n-acetyl-d-glucosamine + keratan sulfate ii biosynthesis, precursor 7 -> proton + udp c9h11n2o12p2 + keratan sulfate ii biosynthesis, precursor 8  (Golgi apparatus)
   Genes: B3gnt2 or B3gnt4 or B4gat1 or B3gnt7 or B3gntl1 or B3gnt3 or B3gnt8 or B3gnt9

20. galactose/N-acetylglucosamine 6-O-sulfotransferase, Golgi apparatus (S6T2g)
   keratan sulfate ii biosynthesis, precursor 8 + 3'-phosphoadenosine 5'-phosphosulfate; (2r,3s,4r,5r)-5-(6-amino-9h-purin-9-yl)-4-hydroxy-2-({[(sulfonatooxy)phosphinato]oxy}methyl)oxolan-3-yl phosphate -> proton + keratan sulfate ii biosynthesis, precursor 9 + adenosine 3',5'-bismonophosphate  (Golgi apparatus)
   Genes: Chst2 or Chst4 or Chst6

21. beta-N-acetylglucosaminylglycopeptide beta-1,4-galactosyltransferase, Golgi (G14T5g)
   udpgalactose + keratan sulfate ii biosynthesis, precursor 9 -> proton + udp c9h11n2o12p2 + keratan sulfate ii biosynthesis, precursor 10  (Golgi apparatus)
   Genes: B4galt5 or B4galt1 or B4galt3 or B4galt2 or B4galt4

22. galactose/N-acetylglucosamine 6-O-sulfotransferase, Golgi apparatus (S6T3g)
   keratan sulfate ii biosynthesis, precursor 10 + 3'-phosphoadenosine 5'-phosphosulfate; (2r,3s,4r,5r)-5-(6-amino-9h-purin-9-yl)-4-hydroxy-2-({[(sulfonatooxy)phosphinato]oxy}methyl)oxolan-3-yl phosphate -> proton + adenosine 3',5'-bismonophosphate + keratan sulfate ii (core 2-linked)  (Golgi apparatus)
   Genes: Chst1 or Chst3